Generic genome-scale metabolic model of Homo sapiens (QuantitativeBiology/ai-hackathon-humangem): Dietary fiber binding
Organism: Homo sapiens
12 reactions.

1. Binding of Betaglucans with Glycocholate (MAR06867)
   glycocholate + Beta-Glucans → Beta Glucan-Glycocholate Complex  (extracellular)
   Evidence: PMID 19119839, 19337540, 17251929

2. Binding of Betaglucans with Taurocholate (MAR06868)
   taurocholate + Beta-Glucans → beta glucan-taurocholic acid complex  (extracellular)
   Evidence: PMID 19119839, 19337540, 17251929

3. Binding of Betaglucans with Taurodeoxycholate (MAR06869)
   taurodeoxycholate + Beta-Glucans → beta glucan-taurodeoxycholic acid complex  (extracellular)
   Evidence: PMID 19119839, 19337540, 17251929

4. Binding of Guar Gums with Deoxyxholic Acid (MAR06919)
   3alpha,12alpha-dihydroxy-5beta-cholanate + Gums → guar gum-deoxyxholic acid complex  (extracellular)
   Evidence: PMID 21611850, 7825524

5. Binding of Guar Gums with Glycocholate (MAR06920)
   glycocholate + Gums → Guar Gum-Glycocholate Complex  (extracellular)
   Evidence: PMID 21611850, 7825524

6. Binding of Guar Gums with Taurocholate (MAR06922)
   taurocholate + Gums → guar gum-taurocholic acid complex  (extracellular)
   Evidence: PMID 21611850, 7825524

7. Binding of Pectins with Deoxycholic Acid (MAR07159)
   3alpha,12alpha-dihydroxy-5beta-cholanate + H+ + Pectin → pectin-deoxycholic acid complex  (extracellular)
   Evidence: PMID 16925468, 12537466, 9808647

8. Binding of Pectins with Glycocholate (MAR07176)
   glycocholate + H+ + Pectin → Pectin-Glycocholate Complex  (extracellular)
   Evidence: PMID 16925468, 12537466, 9808647

9. Binding of Pectins with Taurocholate (MAR07177)
   H+ + taurocholate + Pectin → pectin-taurocholic acid complex  (extracellular)
   Evidence: PMID 16925468, 12537466, 9808647

10. Binding of Psyllium with Glycocholate (MAR07195)
   glycocholate + Psyllium → psillium-glycocholic acid complex  (extracellular)

11. Binding of Psyllium with Taurocholate (MAR07255)
   taurocholate + Psyllium → psyllium-taurocholic acid complex  (extracellular)

12. Binding of Psyllium with Taurodeoxycholate (MAR07439)
   taurodeoxycholate + Psyllium → psyllium-taurodeoxycholic acid complex  (extracellular)